L-lysine biosynthesis VI in an organism or community that the file does not name
Subsystem of GCA_029023865.1 (dienerlab/2026_strain_course), a genome-scale metabolic model of an organism or community that the file does not name. It holds 7 reactions and 4 genes.

1. ATP:L-aspartate 4-phosphotransferase (rxn00337_c0), EC 2.7.2.4
   ATP + L-Aspartate <=> ADP + 4-Phospho-L-aspartate  (cytosol)
   Genes: CP118969_1_1788
   KEGG R00480; MetaNetX MNXR96085

2. L-Aspartate-4-semialdehyde:NADP+ oxidoreductase (phosphorylating) (rxn01643_c0), EC 1.2.1.11
   Phosphate + NADP + L-Aspartate4-semialdehyde <=> H+ + NADPH + 4-Phospho-L-aspartate  (cytosol)
   Genes: CP118969_1_803
   KEGG R02291; MetaNetX MNXR96039

3. L-Aspartate-4-semialdehyde hydro-lyase (adding pyruvate and cyclizing) (rxn01644_c0), EC 4.3.3.7
   Pyruvate + L-Aspartate4-semialdehyde => H2O + H+ + (2S,4S)-4-Hydroxy-2,3,4,5-tetrahydrodipicolinate  (cytosol)
   Genes: CP118969_1_805

4. 2,3,4,5-Tetrahydrodipicolinate:NAD+ oxidoreductase (rxn02928_c0), EC 1.17.1.8
   H+ + NADH + (2S,4S)-4-Hydroxy-2,3,4,5-tetrahydrodipicolinate => H2O + NAD + tetrahydrodipicolinate  (cytosol)
   Genes: CP118969_1_868

5. 2,3,4,5-Tetrahydrodipicolinate:NADP+ oxidoreductase (rxn02929_c0), EC 1.17.1.8
   H+ + NADPH + (2S,4S)-4-Hydroxy-2,3,4,5-tetrahydrodipicolinate => H2O + NADP + tetrahydrodipicolinate  (cytosol)
   Genes: CP118969_1_868

6. LL-2,6-Diaminoheptanedioate 2-epimerase (rxn01974_c0), EC 5.1.1.7
   LL-2,6-Diaminopimelate <=> meso-2,6-Diaminopimelate  (cytosol)
   KEGG R02735; MetaNetX MNXR97143

7. meso-2,6-diaminoheptanedioate carboxy-lyase (L-lysine-forming) (rxn00313_c0), EC 4.1.1.20
   H+ + meso-2,6-Diaminopimelate => CO2 + L-Lysine  (cytosol)
   KEGG R00451; MetaNetX MNXR97141

Genes: CP118969_1_1788, CP118969_1_803, CP118969_1_805, CP118969_1_868